One subsystem of Model Exported from COBRA Toolbox (Lishijiagg/GEMs-butyrate), a genome-scale metabolic model of Bacteroides fragilis 638R: 10 reactions and 10 genes.

1. anthranilate synthase, EC 4.1.3.27
   chorismate + L-glutamine -> anthranilate + L-glutamate + H+ + Pyruvate  (cytoplasm)
   Genes: 862962.26.peg.2757 and 862962.26.peg.2758

2. anthranilate phosphoribosyltransferase, EC 2.4.2.18
   anthranilate + 5-Phospho-alpha-D-ribose 1-diphosphate -> Diphosphate + N-(5-Phospho-D-ribosyl)anthranilate  (cytoplasm)
   Genes: 862962.26.peg.2759

3. phosphoribosylanthranilate isomerase, EC 5.3.1.24
   N-(5-Phospho-D-ribosyl)anthranilate <-> 1-(2-Carboxyphenylamino)-1-deoxy-D-ribulose 5-phosphate  (cytoplasm)
   Genes: 862962.26.peg.2761

4. indole-3-glycerol-phosphate synthase, EC 4.1.1.48
   1-(2-Carboxyphenylamino)-1-deoxy-D-ribulose 5-phosphate + H+ -> C-(3-Indolyl)-glycerol 3-phosphate + CO2 + H2O  (cytoplasm)
   Genes: 862962.26.peg.2760

5. tryptophan synthase (indoleglycerol phosphate), EC 4.2.1.20
   C-(3-Indolyl)-glycerol 3-phosphate + L-serine -> Glyceraldehyde 3-phosphate + H2O + L-tryptophan  (cytoplasm)
   Genes: 862962.26.peg.1275 or (862962.3.peg.1722 and 862962.26.peg.2756 and 862962.26.peg.2762)

6. Tryptophanase (L-tryptophan) irreversible
   H2O + L-tryptophan -> Indole + Ammonium + Pyruvate  (cytoplasm)

7. tryptophan synthase (indole), EC 4.2.1.122, 4.2.1.20
   Indole + L-serine -> H2O + L-tryptophan  (cytoplasm)
   Genes: 862962.26.peg.1275 or (862962.3.peg.1722 and 862962.26.peg.2756 and 862962.26.peg.2762)

8. tryptophan transaminase, EC 2.6.1.27
   2-Oxoglutarate + L-tryptophan <-> L-glutamate + Indolepyruvate  (cytoplasm)
   Genes: 862962.3.peg.3119

9. tryptophan synthase (indoleglycerol phosphate), EC 4.1.2.8, 4.2.1.20
   C-(3-Indolyl)-glycerol 3-phosphate -> Glyceraldehyde 3-phosphate + Indole  (cytoplasm)
   Genes: 862962.26.peg.1275 or (862962.3.peg.1722 and 862962.26.peg.2756 and 862962.26.peg.2762)

10. anthranilate synthase 2, EC 4.1.3.27
   chorismate + Ammonium -> anthranilate + H2O + H+ + Pyruvate  (cytoplasm)
   Genes: 862962.26.peg.2757 and 862962.26.peg.2758

Subsystem: Tryptophan metabolism